lipid IVA biosynthesis (generic) in an organism or community that the file does not name
Subsystem of bin_017 (David-Lee86/min-com-choc), a genome-scale metabolic model of an organism or community that the file does not name. It holds 6 reactions and 4 genes.

1. RXN-22480
   UDP-N-acetyl-α-D-glucosamine + a (3R)-3-hydroxyacyl-[acyl-carrier protein] => UDP-3-O-[(3R)-3-hydroxyacyl]-N-acetyl-α-D-glucosamine + a soluble [acyl-carrier protein]  (cytosol)
   Genes: bin_017_contig6_346353_347210_-

2. RXN-22481
   UDP-3-O-[(3R)-3-hydroxyacyl]-N-acetyl-α-D-glucosamine + H2O => UDP-3-O-[(3R)-3-hydroxyacyl]-α-D-glucosamine + acetate  (cytosol)

3. RXN-22482
   a (3R)-3-hydroxyacyl-[acyl-carrier protein] + UDP-3-O-[(3R)-3-hydroxyacyl]-α-D-glucosamine => UDP-2-N,3-O-bis[(3R)-3-hydroxyacyl]-α-D-glucosamine + a soluble [acyl-carrier protein] + H+  (cytosol)
   Genes: bin_017_contig6_347837_348895_-

4. RXN-22483
   UDP-2-N,3-O-bis[(3R)-3-hydroxyacyl]-α-D-glucosamine + H2O => a lipid X + UMP + 2 H+  (cytosol)

5. RXN-22484
   a lipid X + UDP-2-N,3-O-bis[(3R)-3-hydroxyacyl]-α-D-glucosamine => a lipid A disaccharide + UDP + H+  (cytosol)
   Genes: bin_017_contig2_31556_32803_-

6. RXN-22485
   a lipid A disaccharide + ATP => a lipid IVA + ADP + H+  (cytosol)
   Genes: bin_017_contig6_181403_182386_+